metacyc_16_0_correct_with_REVERSE (sthiele/pyasp): caffeine degradation III (bacteria, via demethylation)
Organism: an organism or community that the file does not name
5 reactions.
The model file names no subsystems; reactions are grouped by the subsystem or pathway that their identifiers have in BiGG, VMH, KEGG or MetaCyc, so a group may be only a fragment of its pathway.

- caffeine: C8H10N4O2 + NADH: C21H27N7O14P2 + oxygen: O2 + H+: H → theobromine: C7H8N4O2 + NAD+: C21H26N7O14P2 + formaldehyde: CH2O + H2O: H2O in the CCO-CYTOSOL. rxn07745, no gene assigned.
- oxygen: O2 + H2O: H2O + xanthine: C5H4N4O2 → hydrogen peroxide: H2O2 + urate: C5H4N4O3 in the CCO-CYTOSOL. Xanthine:oxygen oxidoreductase, no gene assigned.
- theobromine: C7H8N4O2 + NADH: C21H27N7O14P2 + oxygen: O2 + H+: H → 7-methylxanthine: C6H6N4O2 + NAD+: C21H26N7O14P2 + formaldehyde: CH2O + H2O: H2O in the CCO-CYTOSOL. rxn07751, no gene assigned.
- 7-methylxanthine: C6H6N4O2 + NAD(P)H: + oxygen: O2 + H+: H → xanthine: C5H4N4O2 + NAD(P)+: + formaldehyde: CH2O + H2O: H2O in the CCO-CYTOSOL. rxn07755, no gene assigned.
- paraxanthine: C7H8N4O2 + NAD(P)H: + oxygen: O2 + H+: H → 7-methylxanthine: C6H6N4O2 + NAD(P)+: + formaldehyde: CH2O + H2O: H2O in the CCO-CYTOSOL. rxn07747, no gene assigned.